Sulfur relay system - Blattabacterium sp. (Blattella germanica) Bge
KEGG pathway bbl04122
Organism: Blattabacterium sp. (Blattella germanica) Bge (Prokaryotes > Bacteria > Bacteroidota > Blattabacterium)
The steps and any description are KEGG's general ones. This genome's genes are matched to them by orthology.
Class: Genetic Information Processing > Folding, sorting and degradation

Genes
  iscS (BLBBGE_150): cysteine desulfurase [K04487; EC 2.8.1.7]
  trmU (BLBBGE_558): tRNA (5-methylaminomethyl-2-thiouridylate)-methyltransferase [K00566; EC 2.8.1.13]
